# Chloroalkane and chloroalkene degradation - Pseudomonas sp. NC02
KEGG pathway psnc00625
Organism: Pseudomonas sp. NC02 (Prokaryotes > Bacteria > other Gammaproteobacteria > Pseudomonas)
The steps and any description are KEGG's general ones. This genome's genes are matched to them by orthology.
Only part of this genome's gene assignments is listed here.
Class: Metabolism > Xenobiotics biodegradation and metabolism

## Reactions
- Formaldehyde => Formate. Formaldehyde + NAD+ + H2O <=> Formate + NADH + H+ (R00604, EC 1.2.1.46). Catalysed by glutathione-independent formaldehyde dehydrogenase: fdhA (C0058_29955).
- Chloroacetaldehyde => Chloroacetic acid. Chloroacetaldehyde + NAD+ + H2O <=> Chloroacetic acid + NADH + H+ (R05286, EC 1.2.1.3). Catalysed by aldehyde dehydrogenase (NAD+): C0058_22235, C0058_22265.
- Chloroacetic acid => Glycolate. Chloroacetic acid + H2O <=> Glycolate + Hydrochloric acid (R05287, EC 3.8.1.3). Catalysed by haloacetate dehalogenase: C0058_22395.
- trans-3-Chloro-2-propene-1-ol => trans-3-Chloroallyl aldehyde. trans-3-Chloro-2-propene-1-ol + NAD+ <=> trans-3-Chloroallyl aldehyde + NADH + H+ (R05233, EC 1.1.1.1). Catalysed by S-(hydroxymethyl)glutathione dehydrogenase / alcohol dehydrogenase: C0058_06355; alcohol dehydrogenase: C0058_07020, C0058_13140.
- trans-3-Chloroallyl aldehyde => trans-3-Chloroacrylic acid. trans-3-Chloroallyl aldehyde + H2O <=> trans-3-Chloroacrylic acid + 2 H+ (R05237, EC 1.2.1.3). Catalysed by aldehyde dehydrogenase (NAD+): C0058_22235, C0058_22265.
- cis-3-Chloro-2-propene-1-ol => cis-3-Chloroallyl aldehyde. cis-3-Chloro-2-propene-1-ol + NAD+ <=> cis-3-Chloroallyl aldehyde + NADH + H+ (R05234, EC 1.1.1.1). Catalysed by S-(hydroxymethyl)glutathione dehydrogenase / alcohol dehydrogenase: C0058_06355; alcohol dehydrogenase: C0058_07020, C0058_13140.
- cis-3-Chloroallyl aldehyde => cis-3-Chloroacrylic acid. cis-3-Chloroallyl aldehyde + H2O <=> cis-3-Chloroacrylic acid + 2 H+ (R05238, EC 1.2.1.3). Catalysed by aldehyde dehydrogenase (NAD+): C0058_22235, C0058_22265.
